One subsystem of bh1_transposed_filled_constrained (YahyaFarooqi/AntiGEM), a genome-scale metabolic model of Bacillus subtilis subsp. subtilis str. 168: 4 reactions and 6 genes.
The model file names no subsystems; reactions are grouped by the subsystem or pathway that their identifiers have in BiGG, VMH, KEGG or MetaCyc, so a group may be only a fragment of its pathway.

1. Alanine racemase, EC 5.1.1.1
   L-Alanine <-> D-Alanine  (cytosol)
   Genes: alrA [BSU04640]
   Rhea 20252, 20251; KEGG R00401; MetaNetX MNXR95693

2. L-alanine transaminase, EC 2.6.1.2
   2-Oxoglutarate + L-Alanine <-> L-Glutamate + Pyruvate  (cytosol)
   Genes: yugH [BSU31400]
   Rhea 19453, 19455; KEGG R00258; MetaNetX MNXR95698

3. Aspartate transaminase, EC 2.6.1.1
   2-Oxoglutarate + L-Aspartate <-> L-Glutamate + Oxaloacetate  (cytosol)
   Genes: aspB [BSU22370]
   Rhea 21824, 21827; KEGG R00355; MetaNetX MNXR96079

4. Asparagine synthase (glutamine-hydrolysing), EC 6.3.5.4
   L-Aspartate + ATP + L-Glutamine + H2O -> AMP + L-Asparagine + L-Glutamate + H+ + Diphosphate  (cytosol)
   Genes: asnB [BSU30540] or asnO [BSU10790] or asnH [BSU39920]
   Rhea 12231, 12229; KEGG R00578; MetaNetX MNXR96059

Subsystem: Alanine and Aspartate Metabolism